One subsystem of Model Exported from COBRA Toolbox (emilpaulitz/PCM), a genome-scale metabolic model of an organism or community that the file does not name: 31 reactions and 48 genes.

1. Mehler reaction, oxygen reduction from PSI, EC 1.97.1.12
   O2, oxygen + Reduced ferredoxin + 0.00905254 prot_G00019 + 0.0144818 prot_G00028 + 0.00908125 prot_G00036 + 0.0133333 prot_G00039 + 0.00779213 prot_G00161 + 0.0101651 prot_G00214 + 0.00900086 prot_G00604 + 0.0110078 prot_G00644 + 0.0137037 prot_G01123 + 0.0110085 prot_G01312 + 0.0597409 prot_P56766 + 0.0591982 prot_P56767 + 0.00296727 prot_P56768 + 0.00359532 prot_P56769 + 0.00648722 prot_P62090 -> Oxidized ferredoxin + Superoxide  (chloroplast)
   Genes: ATBur_0_1G12070 and ATBur_0_1G17180 and ATBur_0_1G36960 and ATBur_0_1G37860 and ATBur_0_1G47470 and ATBur_0_1G50670 and ATBur_0_2G19950 and ATBur_0_2G45470 and ATBur_0_4G19890 and ATBur_0_5G62670 and AtCg00340 and AtCg00350 and AtCg00510 and AtCg00630 and AtCg01060

2. photosystem I, EC 1.97.1.12
   Oxidized ferredoxin + Photon + Reduced plastocyanin + 0.00905254 prot_G00019 + 0.0144818 prot_G00028 + 0.00908125 prot_G00036 + 0.0133333 prot_G00039 + 0.00779213 prot_G00161 + 0.0101651 prot_G00214 + 0.00900086 prot_G00604 + 0.0110078 prot_G00644 + 0.0137037 prot_G01123 + 0.0110085 prot_G01312 + 0.0597409 prot_P56766 + 0.0591982 prot_P56767 + 0.00296727 prot_P56768 + 0.00359532 prot_P56769 + 0.00648722 prot_P62090 -> Reduced ferredoxin + Oxidized plastocyanin  (chloroplast)
   Genes: ATBur_0_1G12070 and ATBur_0_1G17180 and ATBur_0_1G36960 and ATBur_0_1G37860 and ATBur_0_1G47470 and ATBur_0_1G50670 and ATBur_0_2G19950 and ATBur_0_2G45470 and ATBur_0_4G19890 and ATBur_0_5G62670 and AtCg00340 and AtCg00350 and AtCg00510 and AtCg00630 and AtCg01060

3. Mehler reaction, oxygen reduction from PSI, EC 1.97.1.12
   O2, oxygen + Reduced ferredoxin + 0.00905254 prot_G00019 + 0.0144818 prot_G00028 + 0.0133333 prot_G00039 + 0.00779213 prot_G00161 + 0.0101651 prot_G00214 + 0.00900086 prot_G00604 + 0.0110078 prot_G00644 + 0.00904034 prot_G00686 + 0.0137037 prot_G01123 + 0.0110085 prot_G01312 + 0.0597409 prot_P56766 + 0.0591982 prot_P56767 + 0.00296727 prot_P56768 + 0.00359532 prot_P56769 + 0.00648722 prot_P62090 -> Oxidized ferredoxin + Superoxide  (chloroplast)
   Genes: ATBur_0_1G12070 and ATBur_0_1G17180 and ATBur_0_1G36960 and ATBur_0_1G37860 and ATBur_0_1G50670 and ATBur_0_2G19950 and ATBur_0_2G45470 and ATBur_0_3G25330 and ATBur_0_4G19890 and ATBur_0_5G62670 and AtCg00340 and AtCg00350 and AtCg00510 and AtCg00630 and AtCg01060

4. photosystem I, EC 1.97.1.12
   Oxidized ferredoxin + Photon + Reduced plastocyanin + 0.00905254 prot_G00019 + 0.0144818 prot_G00028 + 0.0133333 prot_G00039 + 0.00779213 prot_G00161 + 0.0101651 prot_G00214 + 0.00900086 prot_G00604 + 0.0110078 prot_G00644 + 0.00904034 prot_G00686 + 0.0137037 prot_G01123 + 0.0110085 prot_G01312 + 0.0597409 prot_P56766 + 0.0591982 prot_P56767 + 0.00296727 prot_P56768 + 0.00359532 prot_P56769 + 0.00648722 prot_P62090 -> Reduced ferredoxin + Oxidized plastocyanin  (chloroplast)
   Genes: ATBur_0_1G12070 and ATBur_0_1G17180 and ATBur_0_1G36960 and ATBur_0_1G37860 and ATBur_0_1G50670 and ATBur_0_2G19950 and ATBur_0_2G45470 and ATBur_0_3G25330 and ATBur_0_4G19890 and ATBur_0_5G62670 and AtCg00340 and AtCg00350 and AtCg00510 and AtCg00630 and AtCg01060

5. Mehler reaction, oxygen reduction from PSI, EC 1.97.1.12
   O2, oxygen + Reduced ferredoxin + 0.00905254 prot_G00019 + 0.0144818 prot_G00028 + 0.00908125 prot_G00036 + 0.0133333 prot_G00039 + 0.00779213 prot_G00161 + 0.0101651 prot_G00214 + 0.0110078 prot_G00644 + 0.00885587 prot_G01055 + 0.0137037 prot_G01123 + 0.0110085 prot_G01312 + 0.0597409 prot_P56766 + 0.0591982 prot_P56767 + 0.00296727 prot_P56768 + 0.00359532 prot_P56769 + 0.00648722 prot_P62090 -> Oxidized ferredoxin + Superoxide  (chloroplast)
   Genes: ATBur_0_1G12070 and ATBur_0_1G17180 and ATBur_0_1G36960 and ATBur_0_1G37860 and ATBur_0_1G47470 and ATBur_0_1G50670 and ATBur_0_2G45470 and ATBur_0_4G19890 and ATBur_0_4G36030 and ATBur_0_5G62670 and AtCg00340 and AtCg00350 and AtCg00510 and AtCg00630 and AtCg01060

6. photosystem I, EC 1.97.1.12
   Oxidized ferredoxin + Photon + Reduced plastocyanin + 0.00905254 prot_G00019 + 0.0144818 prot_G00028 + 0.00908125 prot_G00036 + 0.0133333 prot_G00039 + 0.00779213 prot_G00161 + 0.0101651 prot_G00214 + 0.0110078 prot_G00644 + 0.00885587 prot_G01055 + 0.0137037 prot_G01123 + 0.0110085 prot_G01312 + 0.0597409 prot_P56766 + 0.0591982 prot_P56767 + 0.00296727 prot_P56768 + 0.00359532 prot_P56769 + 0.00648722 prot_P62090 -> Reduced ferredoxin + Oxidized plastocyanin  (chloroplast)
   Genes: ATBur_0_1G12070 and ATBur_0_1G17180 and ATBur_0_1G36960 and ATBur_0_1G37860 and ATBur_0_1G47470 and ATBur_0_1G50670 and ATBur_0_2G45470 and ATBur_0_4G19890 and ATBur_0_4G36030 and ATBur_0_5G62670 and AtCg00340 and AtCg00350 and AtCg00510 and AtCg00630 and AtCg01060

7. Mehler reaction, oxygen reduction from PSI, EC 1.97.1.12
   O2, oxygen + Reduced ferredoxin + 0.00905254 prot_G00019 + 0.0144818 prot_G00028 + 0.00908125 prot_G00036 + 0.00779213 prot_G00161 + 0.0101651 prot_G00214 + 0.00900086 prot_G00604 + 0.0110078 prot_G00644 + 0.01352 prot_G01000 + 0.0137037 prot_G01123 + 0.0110085 prot_G01312 + 0.0597409 prot_P56766 + 0.0591982 prot_P56767 + 0.00296727 prot_P56768 + 0.00359532 prot_P56769 + 0.00648722 prot_P62090 -> Oxidized ferredoxin + Superoxide  (chloroplast)
   Genes: ATBur_0_1G17180 and ATBur_0_1G36960 and ATBur_0_1G37860 and ATBur_0_1G47470 and ATBur_0_1G50670 and ATBur_0_2G19950 and ATBur_0_2G45470 and ATBur_0_4G12970 and ATBur_0_4G19890 and ATBur_0_5G62670 and AtCg00340 and AtCg00350 and AtCg00510 and AtCg00630 and AtCg01060

8. photosystem I, EC 1.97.1.12
   Oxidized ferredoxin + Photon + Reduced plastocyanin + 0.00905254 prot_G00019 + 0.0144818 prot_G00028 + 0.00908125 prot_G00036 + 0.00779213 prot_G00161 + 0.0101651 prot_G00214 + 0.00900086 prot_G00604 + 0.0110078 prot_G00644 + 0.01352 prot_G01000 + 0.0137037 prot_G01123 + 0.0110085 prot_G01312 + 0.0597409 prot_P56766 + 0.0591982 prot_P56767 + 0.00296727 prot_P56768 + 0.00359532 prot_P56769 + 0.00648722 prot_P62090 -> Reduced ferredoxin + Oxidized plastocyanin  (chloroplast)
   Genes: ATBur_0_1G17180 and ATBur_0_1G36960 and ATBur_0_1G37860 and ATBur_0_1G47470 and ATBur_0_1G50670 and ATBur_0_2G19950 and ATBur_0_2G45470 and ATBur_0_4G12970 and ATBur_0_4G19890 and ATBur_0_5G62670 and AtCg00340 and AtCg00350 and AtCg00510 and AtCg00630 and AtCg01060

9. Mehler reaction, oxygen reduction from PSI, EC 1.97.1.12
   O2, oxygen + Reduced ferredoxin + 0.00905254 prot_G00019 + 0.0144818 prot_G00028 + 0.0133333 prot_G00039 + 0.00779213 prot_G00161 + 0.0101651 prot_G00214 + 0.0110078 prot_G00644 + 0.00904034 prot_G00686 + 0.00885587 prot_G01055 + 0.0137037 prot_G01123 + 0.0110085 prot_G01312 + 0.0597409 prot_P56766 + 0.0591982 prot_P56767 + 0.00296727 prot_P56768 + 0.00359532 prot_P56769 + 0.00648722 prot_P62090 -> Oxidized ferredoxin + Superoxide  (chloroplast)
   Genes: ATBur_0_1G12070 and ATBur_0_1G17180 and ATBur_0_1G36960 and ATBur_0_1G37860 and ATBur_0_1G50670 and ATBur_0_2G45470 and ATBur_0_3G25330 and ATBur_0_4G19890 and ATBur_0_4G36030 and ATBur_0_5G62670 and AtCg00340 and AtCg00350 and AtCg00510 and AtCg00630 and AtCg01060

10. photosystem I, EC 1.97.1.12
   Oxidized ferredoxin + Photon + Reduced plastocyanin + 0.00905254 prot_G00019 + 0.0144818 prot_G00028 + 0.0133333 prot_G00039 + 0.00779213 prot_G00161 + 0.0101651 prot_G00214 + 0.0110078 prot_G00644 + 0.00904034 prot_G00686 + 0.00885587 prot_G01055 + 0.0137037 prot_G01123 + 0.0110085 prot_G01312 + 0.0597409 prot_P56766 + 0.0591982 prot_P56767 + 0.00296727 prot_P56768 + 0.00359532 prot_P56769 + 0.00648722 prot_P62090 -> Reduced ferredoxin + Oxidized plastocyanin  (chloroplast)
   Genes: ATBur_0_1G12070 and ATBur_0_1G17180 and ATBur_0_1G36960 and ATBur_0_1G37860 and ATBur_0_1G50670 and ATBur_0_2G45470 and ATBur_0_3G25330 and ATBur_0_4G19890 and ATBur_0_4G36030 and ATBur_0_5G62670 and AtCg00340 and AtCg00350 and AtCg00510 and AtCg00630 and AtCg01060

11. Mehler reaction, oxygen reduction from PSI, EC 1.97.1.12
   O2, oxygen + Reduced ferredoxin + 0.00905254 prot_G00019 + 0.0144818 prot_G00028 + 0.00779213 prot_G00161 + 0.0101651 prot_G00214 + 0.00900086 prot_G00604 + 0.0110078 prot_G00644 + 0.00904034 prot_G00686 + 0.01352 prot_G01000 + 0.0137037 prot_G01123 + 0.0110085 prot_G01312 + 0.0597409 prot_P56766 + 0.0591982 prot_P56767 + 0.00296727 prot_P56768 + 0.00359532 prot_P56769 + 0.00648722 prot_P62090 -> Oxidized ferredoxin + Superoxide  (chloroplast)
   Genes: ATBur_0_1G17180 and ATBur_0_1G36960 and ATBur_0_1G37860 and ATBur_0_1G50670 and ATBur_0_2G19950 and ATBur_0_2G45470 and ATBur_0_3G25330 and ATBur_0_4G12970 and ATBur_0_4G19890 and ATBur_0_5G62670 and AtCg00340 and AtCg00350 and AtCg00510 and AtCg00630 and AtCg01060

12. photosystem I, EC 1.97.1.12
   Oxidized ferredoxin + Photon + Reduced plastocyanin + 0.00905254 prot_G00019 + 0.0144818 prot_G00028 + 0.00779213 prot_G00161 + 0.0101651 prot_G00214 + 0.00900086 prot_G00604 + 0.0110078 prot_G00644 + 0.00904034 prot_G00686 + 0.01352 prot_G01000 + 0.0137037 prot_G01123 + 0.0110085 prot_G01312 + 0.0597409 prot_P56766 + 0.0591982 prot_P56767 + 0.00296727 prot_P56768 + 0.00359532 prot_P56769 + 0.00648722 prot_P62090 -> Reduced ferredoxin + Oxidized plastocyanin  (chloroplast)
   Genes: ATBur_0_1G17180 and ATBur_0_1G36960 and ATBur_0_1G37860 and ATBur_0_1G50670 and ATBur_0_2G19950 and ATBur_0_2G45470 and ATBur_0_3G25330 and ATBur_0_4G12970 and ATBur_0_4G19890 and ATBur_0_5G62670 and AtCg00340 and AtCg00350 and AtCg00510 and AtCg00630 and AtCg01060

13. Mehler reaction, oxygen reduction from PSI, EC 1.97.1.12
   O2, oxygen + Reduced ferredoxin + 0.00905254 prot_G00019 + 0.0144818 prot_G00028 + 0.00908125 prot_G00036 + 0.00779213 prot_G00161 + 0.0101651 prot_G00214 + 0.0110078 prot_G00644 + 0.01352 prot_G01000 + 0.00885587 prot_G01055 + 0.0137037 prot_G01123 + 0.0110085 prot_G01312 + 0.0597409 prot_P56766 + 0.0591982 prot_P56767 + 0.00296727 prot_P56768 + 0.00359532 prot_P56769 + 0.00648722 prot_P62090 -> Oxidized ferredoxin + Superoxide  (chloroplast)
   Genes: ATBur_0_1G17180 and ATBur_0_1G36960 and ATBur_0_1G37860 and ATBur_0_1G47470 and ATBur_0_1G50670 and ATBur_0_2G45470 and ATBur_0_4G12970 and ATBur_0_4G19890 and ATBur_0_4G36030 and ATBur_0_5G62670 and AtCg00340 and AtCg00350 and AtCg00510 and AtCg00630 and AtCg01060

14. photosystem I, EC 1.97.1.12
   Oxidized ferredoxin + Photon + Reduced plastocyanin + 0.00905254 prot_G00019 + 0.0144818 prot_G00028 + 0.00908125 prot_G00036 + 0.00779213 prot_G00161 + 0.0101651 prot_G00214 + 0.0110078 prot_G00644 + 0.01352 prot_G01000 + 0.00885587 prot_G01055 + 0.0137037 prot_G01123 + 0.0110085 prot_G01312 + 0.0597409 prot_P56766 + 0.0591982 prot_P56767 + 0.00296727 prot_P56768 + 0.00359532 prot_P56769 + 0.00648722 prot_P62090 -> Reduced ferredoxin + Oxidized plastocyanin  (chloroplast)
   Genes: ATBur_0_1G17180 and ATBur_0_1G36960 and ATBur_0_1G37860 and ATBur_0_1G47470 and ATBur_0_1G50670 and ATBur_0_2G45470 and ATBur_0_4G12970 and ATBur_0_4G19890 and ATBur_0_4G36030 and ATBur_0_5G62670 and AtCg00340 and AtCg00350 and AtCg00510 and AtCg00630 and AtCg01060

15. Mehler reaction, oxygen reduction from PSI, EC 1.97.1.12
   O2, oxygen + Reduced ferredoxin + 0.00905254 prot_G00019 + 0.0144818 prot_G00028 + 0.00779213 prot_G00161 + 0.0101651 prot_G00214 + 0.0110078 prot_G00644 + 0.00904034 prot_G00686 + 0.01352 prot_G01000 + 0.00885587 prot_G01055 + 0.0137037 prot_G01123 + 0.0110085 prot_G01312 + 0.0597409 prot_P56766 + 0.0591982 prot_P56767 + 0.00296727 prot_P56768 + 0.00359532 prot_P56769 + 0.00648722 prot_P62090 -> Oxidized ferredoxin + Superoxide  (chloroplast)
   Genes: ATBur_0_1G17180 and ATBur_0_1G36960 and ATBur_0_1G37860 and ATBur_0_1G50670 and ATBur_0_2G45470 and ATBur_0_3G25330 and ATBur_0_4G12970 and ATBur_0_4G19890 and ATBur_0_4G36030 and ATBur_0_5G62670 and AtCg00340 and AtCg00350 and AtCg00510 and AtCg00630 and AtCg01060

16. photosystem I, EC 1.97.1.12
   Oxidized ferredoxin + Photon + Reduced plastocyanin + 0.00905254 prot_G00019 + 0.0144818 prot_G00028 + 0.00779213 prot_G00161 + 0.0101651 prot_G00214 + 0.0110078 prot_G00644 + 0.00904034 prot_G00686 + 0.01352 prot_G01000 + 0.00885587 prot_G01055 + 0.0137037 prot_G01123 + 0.0110085 prot_G01312 + 0.0597409 prot_P56766 + 0.0591982 prot_P56767 + 0.00296727 prot_P56768 + 0.00359532 prot_P56769 + 0.00648722 prot_P62090 -> Reduced ferredoxin + Oxidized plastocyanin  (chloroplast)
   Genes: ATBur_0_1G17180 and ATBur_0_1G36960 and ATBur_0_1G37860 and ATBur_0_1G50670 and ATBur_0_2G45470 and ATBur_0_3G25330 and ATBur_0_4G12970 and ATBur_0_4G19890 and ATBur_0_4G36030 and ATBur_0_5G62670 and AtCg00340 and AtCg00350 and AtCg00510 and AtCg00630 and AtCg01060

17. superoxide:superoxide oxidoreductase, EC 1.15.1.1
   2 H+, proton + 2 Superoxide + 5.09417e-05 prot_G00472 -> O2, oxygen + Hydrogen peroxide  (chloroplast)
   Genes: ATBur_0_2G27310

18. superoxide:superoxide oxidoreductase (reversible), EC 1.15.1.1
   O2, oxygen + Hydrogen peroxide + 5.09417e-05 prot_G00472 -> 2 H+, proton + 2 Superoxide  (chloroplast)
   Genes: ATBur_0_2G27310

19. photosystem II, EC 1.10.3.9
   2 H2O, water [chloroplast] + 4 H+, proton [chloroplast] + 4 Photon [chloroplast] + 2 Plastoquinone-9 [chloroplast] + 0.00585607 prot_G00078 [chloroplast] + 0.0043989 prot_G00116 [chloroplast] + 0.00851752 prot_G00118 [chloroplast] + 0.00847227 prot_G00285 [chloroplast] + 0.00354605 prot_G00632 [chloroplast] + 0.00411388 prot_G00635 [chloroplast] + 0.00334461 prot_G00715 [chloroplast] + 0.0106049 prot_G00946 [chloroplast] + 0.00747528 prot_G01026 [chloroplast] + 0.0144323 prot_P56761 [chloroplast] + 0.0204497 prot_P56777 [chloroplast] + 0.0189283 prot_P56778 [chloroplast] + 0.00342562 prot_P56779 [chloroplast] + 0.00281071 prot_P56780 [chloroplast] + 0.00150243 prot_P56781 [chloroplast] + 0.0025454 prot_P56782 [chloroplast] + 0.00239724 prot_P56790 [chloroplast] + 0.00163125 prot_P60129 [chloroplast] + 0.00139477 prot_P61839 [chloroplast] + 0.00161446 prot_P62095 [chloroplast] + 0.00152104 prot_P62100 [chloroplast] + 0.00138054 prot_P62109 [chloroplast] + 0.00172321 prot_P62113 [chloroplast] + 0.0142094 prot_P83755 [chloroplast] -> O2, oxygen [chloroplast] + 4 H+, proton [thylakoidLumen] + 2 Plastoquinol-9 [chloroplast]
   Genes: ATBur_0_1G15490 and ATBur_0_1G42440 and ATBur_0_1G60250 and ATBur_0_1G70940 and ATBur_0_2G13870 and ATBur_0_2G29520 and ATBur_0_3G30320 and ATBur_0_3G46190 and ATBur_0_4G14090 and AtCg00020 and AtCg00070 and AtCg00080 and AtCg00220 and AtCg00270 and AtCg00280 and AtCg00300 and AtCg00550 and AtCg00560 and AtCg00570 and AtCg00580 and AtCg00680 and AtCg00690 and AtCg00700 and AtCg00710

20. photosystem II, EC 1.10.3.9
   2 H2O, water [chloroplast] + 4 H+, proton [chloroplast] + 4 Photon [chloroplast] + 2 Plastoquinone-9 [chloroplast] + 0.00585607 prot_G00078 [chloroplast] + 0.0043989 prot_G00116 [chloroplast] + 0.00851752 prot_G00118 [chloroplast] + 0.00847227 prot_G00285 [chloroplast] + 0.00354605 prot_G00632 [chloroplast] + 0.00411388 prot_G00635 [chloroplast] + 0.00334461 prot_G00715 [chloroplast] + 0.0106049 prot_G00946 [chloroplast] + 0.00721216 prot_G01068 [chloroplast] + 0.0144323 prot_P56761 [chloroplast] + 0.0204497 prot_P56777 [chloroplast] + 0.0189283 prot_P56778 [chloroplast] + 0.00342562 prot_P56779 [chloroplast] + 0.00281071 prot_P56780 [chloroplast] + 0.00150243 prot_P56781 [chloroplast] + 0.0025454 prot_P56782 [chloroplast] + 0.00239724 prot_P56790 [chloroplast] + 0.00163125 prot_P60129 [chloroplast] + 0.00139477 prot_P61839 [chloroplast] + 0.00161446 prot_P62095 [chloroplast] + 0.00152104 prot_P62100 [chloroplast] + 0.00138054 prot_P62109 [chloroplast] + 0.00172321 prot_P62113 [chloroplast] + 0.0142094 prot_P83755 [chloroplast] -> O2, oxygen [chloroplast] + 4 H+, proton [thylakoidLumen] + 2 Plastoquinol-9 [chloroplast]
   Genes: ATBur_0_1G15490 and ATBur_0_1G42440 and ATBur_0_1G60250 and ATBur_0_1G70940 and ATBur_0_2G13870 and ATBur_0_2G29520 and ATBur_0_3G30320 and ATBur_0_3G46190 and ATBur_0_4G28370 and AtCg00020 and AtCg00070 and AtCg00080 and AtCg00220 and AtCg00270 and AtCg00280 and AtCg00300 and AtCg00550 and AtCg00560 and AtCg00570 and AtCg00580 and AtCg00680 and AtCg00690 and AtCg00700 and AtCg00710

21. photosystem II, EC 1.10.3.9
   2 H2O, water [chloroplast] + 4 H+, proton [chloroplast] + 4 Photon [chloroplast] + 2 Plastoquinone-9 [chloroplast] + 0.00585607 prot_G00078 [chloroplast] + 0.0043989 prot_G00116 [chloroplast] + 0.00851752 prot_G00118 [chloroplast] + 0.00847227 prot_G00285 [chloroplast] + 0.00354605 prot_G00632 [chloroplast] + 0.00411388 prot_G00635 [chloroplast] + 0.00334461 prot_G00715 [chloroplast] + 0.00747528 prot_G01026 [chloroplast] + 0.0106338 prot_G01449 [chloroplast] + 0.0144323 prot_P56761 [chloroplast] + 0.0204497 prot_P56777 [chloroplast] + 0.0189283 prot_P56778 [chloroplast] + 0.00342562 prot_P56779 [chloroplast] + 0.00281071 prot_P56780 [chloroplast] + 0.00150243 prot_P56781 [chloroplast] + 0.0025454 prot_P56782 [chloroplast] + 0.00239724 prot_P56790 [chloroplast] + 0.00163125 prot_P60129 [chloroplast] + 0.00139477 prot_P61839 [chloroplast] + 0.00161446 prot_P62095 [chloroplast] + 0.00152104 prot_P62100 [chloroplast] + 0.00138054 prot_P62109 [chloroplast] + 0.00172321 prot_P62113 [chloroplast] + 0.0142094 prot_P83755 [chloroplast] -> O2, oxygen [chloroplast] + 4 H+, proton [thylakoidLumen] + 2 Plastoquinol-9 [chloroplast]
   Genes: ATBur_0_1G15490 and ATBur_0_1G42440 and ATBur_0_1G60250 and ATBur_0_1G70940 and ATBur_0_2G13870 and ATBur_0_2G29520 and ATBur_0_3G30320 and ATBur_0_4G14090 and ATBur_0_5G65270 and AtCg00020 and AtCg00070 and AtCg00080 and AtCg00220 and AtCg00270 and AtCg00280 and AtCg00300 and AtCg00550 and AtCg00560 and AtCg00570 and AtCg00580 and AtCg00680 and AtCg00690 and AtCg00700 and AtCg00710

22. photosystem II, EC 1.10.3.9
   2 H2O, water [chloroplast] + 4 H+, proton [chloroplast] + 4 Photon [chloroplast] + 2 Plastoquinone-9 [chloroplast] + 0.00585607 prot_G00078 [chloroplast] + 0.0043989 prot_G00116 [chloroplast] + 0.00851752 prot_G00118 [chloroplast] + 0.00847227 prot_G00285 [chloroplast] + 0.00354605 prot_G00632 [chloroplast] + 0.00411388 prot_G00635 [chloroplast] + 0.00334461 prot_G00715 [chloroplast] + 0.00721216 prot_G01068 [chloroplast] + 0.0106338 prot_G01449 [chloroplast] + 0.0144323 prot_P56761 [chloroplast] + 0.0204497 prot_P56777 [chloroplast] + 0.0189283 prot_P56778 [chloroplast] + 0.00342562 prot_P56779 [chloroplast] + 0.00281071 prot_P56780 [chloroplast] + 0.00150243 prot_P56781 [chloroplast] + 0.0025454 prot_P56782 [chloroplast] + 0.00239724 prot_P56790 [chloroplast] + 0.00163125 prot_P60129 [chloroplast] + 0.00139477 prot_P61839 [chloroplast] + 0.00161446 prot_P62095 [chloroplast] + 0.00152104 prot_P62100 [chloroplast] + 0.00138054 prot_P62109 [chloroplast] + 0.00172321 prot_P62113 [chloroplast] + 0.0142094 prot_P83755 [chloroplast] -> O2, oxygen [chloroplast] + 4 H+, proton [thylakoidLumen] + 2 Plastoquinol-9 [chloroplast]
   Genes: ATBur_0_1G15490 and ATBur_0_1G42440 and ATBur_0_1G60250 and ATBur_0_1G70940 and ATBur_0_2G13870 and ATBur_0_2G29520 and ATBur_0_3G30320 and ATBur_0_4G28370 and ATBur_0_5G65270 and AtCg00020 and AtCg00070 and AtCg00080 and AtCg00220 and AtCg00270 and AtCg00280 and AtCg00300 and AtCg00550 and AtCg00560 and AtCg00570 and AtCg00580 and AtCg00680 and AtCg00690 and AtCg00700 and AtCg00710

23. NADH:monodehydroascorbate oxidoreductase, EC 1.6.5.4
   NADH + H+, proton + 2 Monodehydroascorbate + 0.0607403 prot_G00123 -> 2 Ascorbate + NAD+  (chloroplast)
   Genes: ATBur_0_1G56680

24. L-ascorbate:hydrogen-peroxide oxidoreductase, EC 1.11.1.11
   Hydrogen peroxide + Ascorbate + 0.0153141 prot_G00350 -> 2 H2O, water + Dehydroascorbate  (chloroplast)
   Genes: ATBur_0_1G69450

25. (reversible), EC 1.11.1.11
   Ascorbate + Dehydroascorbate + 0.0153141 prot_G00350 -> 2 Monodehydroascorbate  (chloroplast)
   Genes: ATBur_0_1G69450

26. rxn02280, EC 1.11.1.11
   2 Monodehydroascorbate + 0.402212 prot_G00350 -> Ascorbate + Dehydroascorbate  (chloroplast)
   Genes: ATBur_0_1G69450

27. L-ascorbate:hydrogen-peroxide oxidoreductase, EC 1.11.1.11
   Hydrogen peroxide + Ascorbate + 0.0135125 prot_G00985 -> 2 H2O, water + Dehydroascorbate  (chloroplast)
   Genes: ATBur_0_4G16030

28. (reversible), EC 1.11.1.11
   Ascorbate + Dehydroascorbate + 0.0135125 prot_G00985 -> 2 Monodehydroascorbate  (chloroplast)
   Genes: ATBur_0_4G16030

29. rxn02280, EC 1.11.1.11
   2 Monodehydroascorbate + 0.354895 prot_G00985 -> Ascorbate + Dehydroascorbate  (chloroplast)
   Genes: ATBur_0_4G16030

30. L-ascorbate peroxidase, EC 1.11.1.11
   Hydrogen peroxide + 2 Ascorbate + 0.0153141 prot_G00350 -> 2 H2O, water + 2 Monodehydroascorbate  (chloroplast)
   Genes: ATBur_0_1G69450

31. L-ascorbate peroxidase, EC 1.11.1.11
   Hydrogen peroxide + 2 Ascorbate + 0.0135125 prot_G00985 -> 2 H2O, water + 2 Monodehydroascorbate  (chloroplast)
   Genes: ATBur_0_4G16030

Subsystem: Water-water cycle